One subsystem of Lactobacillus crispatus MV-3A-US (Tjmoutinho/Lactobacillus), a genome-scale metabolic model of Lactobacillus crispatus: 4 reactions and 4 genes.
The model file names no subsystems; reactions are grouped by the subsystem or pathway that their identifiers have in BiGG, VMH, KEGG or MetaCyc, so a group may be only a fragment of its pathway.

1. beta-Alanyl-N(pai)-methyl-L-histidine hydrolase, EC 3.4.13.20, 3.4.13.5
   H2O + Anserine ⇌ beta-Alanine + 1-Methylhistidine  (cytosol)
   Genes: 575597_._3_._peg_._1833

2. N-Formyl-L-aspartate amidohydrolase, EC 3.5.1.15, 3.5.1.8
   H2O + N-Formyl-L-aspartate ⇌ L-Aspartate + Formate  (cytosol)
   Genes: 575597_._3_._peg_._688

3. L-histidine carboxy-lyase (histamine-forming), EC 4.1.1.22, 4.1.1.28
   H+ + L-Histidine ⇌ CO2 + Histamine  (cytosol)
   Genes: 575597_._3_._peg_._400

4. 5-Formiminotetrahydrofolate:L-glutamate N-formiminotransferase, EC 2.1.2.5
   L-Glutamate + 5-Formiminotetrahydrofolate ⇌ Tetrahydrofolate + N-Formimino-L-glutamate  (cytosol)
   Genes: 575597_._3_._peg_._825

Subsystem: Histidine metabolism